Reactions with no subsystem in Alistipes finegoldii DSM 17242 (part 2 of 2)
Subsystem of KBase model GCF_000265365.1, a genome-scale metabolic model of Alistipes finegoldii DSM 17242. It holds 212 reactions and 162 genes.

- Malonyl-acyl-carrierprotein- + 10-methyl-dodecanoyl-ACP => CO2 + ACP + 12-methyl-3-oxo-tetra-decanoyl-ACP in the cytosol. 10-methyl-dodecanoyl-ACP:malonyl-[acyl-carrier-protein] C-acyltransferase (decarboxylating) (EC 2.3.1.0), encoded by ALFI_RS07540 and ALFI_RS01295 and ALFI_RS16190 and ALFI_RS02965.
- NADPH + H+ + 12-methyl-3-oxo-tetra-decanoyl-ACP <=> NADP + 12-methyl-3-hydroxy-tetra-decanoyl-ACP in the cytosol. 12-methyl-3-oxo-tetra-decanoyl-ACP:NADP+ oxidoreductase (EC 1.1.1.0), encoded by ALFI_RS07535 and ALFI_RS07585 and ALFI_RS14995.
- 12-methyl-3-hydroxy-tetra-decanoyl-ACP => H2O + 12-methyl-trans-tetra-dec-2-enoyl-ACP in the cytosol. 12-methyl-3-hydroxy-tetra-decanoyl-ACP hydro-lyase (EC 4.2.1.0), no gene assigned.
- NADH + H+ + 12-methyl-trans-tetra-dec-2-enoyl-ACP => NAD + 12-methyl-tetra-decanoyl-ACP in the cytosol. 12-methyl-trans-tetra-dec-2-enoyl-ACP:NAD+ oxidoreductase (A-specific) (EC 1.3.1.0), encoded by ALFI_RS10055.
- Malonyl-acyl-carrierprotein- + 12-methyl-tetra-decanoyl-ACP => CO2 + ACP + 14-methyl-3-oxo-hexa-decanoyl-ACP in the cytosol. 12-methyl-tetra-decanoyl-ACP:malonyl-[acyl-carrier-protein] C-acyltransferase (decarboxylating) (EC 2.3.1.0), encoded by ALFI_RS07540 and ALFI_RS01295 and ALFI_RS16190 and ALFI_RS02965.
- NADPH + H+ + 14-methyl-3-oxo-hexa-decanoyl-ACP <=> NADP + 14-methyl-3-hydroxy-hexa-decanoyl-ACP in the cytosol. 14-methyl-3-oxo-hexa-decanoyl-ACP:NADP+ oxidoreductase (EC 1.1.1.0), encoded by ALFI_RS07535 and ALFI_RS07585 and ALFI_RS14995.
- 14-methyl-3-hydroxy-hexa-decanoyl-ACP => H2O + 14-methyl-trans-hexa-dec-2-enoyl-ACP in the cytosol. 14-methyl-3-hydroxy-hexa-decanoyl-ACP hydro-lyase (EC 4.2.1.0), no gene assigned.
- NADH + H+ + 14-methyl-trans-hexa-dec-2-enoyl-ACP => NAD + 14-methyl-hexa-decanoyl-ACP in the cytosol. 14-methyl-trans-hexa-dec-2-enoyl-ACP:NAD+ oxidoreductase (A-specific) (EC 1.3.1.0), encoded by ALFI_RS10055.
- 24 UDP-N-acetylglucosamine + Anteisoheptadecanoyllipoteichoic acid (n=24), linked, unsubstituted <=> 24 UDP + Anteisoheptadecanoyllipoteichoic acid (n=24), linked, N-acetyl-D-glucosamine in the cytosol. anteisoheptadecanoyl-lipoteichoic acid synthesis (n=24), linked, N-acetylglucosamine substituted (EC 2.7.8.-), encoded by ALFI_RS06760.
- => DNA replication in the cytosol. DNA replication, encoded by ALFI_RS00050 and ALFI_RS15150 and ALFI_RS07835 and ALFI_RS07990 and ALFI_RS15370 and ALFI_RS11070 and ALFI_RS07680 and ALFI_RS12170 and ALFI_RS14115 and ALFI_RS14040 and ALFI_RS07240 and ALFI_RS14075 and ALFI_RS14045 and ALFI_RS14850 and ALFI_RS02205 and ALFI_RS08060 and ALFI_RS12360 and ALFI_RS06885.
- H2O + gly-asp-L <=> Glycine + L-Aspartate in the cytosol. aminopeptidase (EC 3.4.13.18), encoded by ALFI_RS08460 or (ALFI_RS13640 and ALFI_RS12895).
- H2O + Gly-Phe <=> Glycine + L-Phenylalanine in the cytosol. Gly-Phe aminopeptidase (EC 3.4.11.2), encoded by ALFI_RS08460 or (ALFI_RS13640 and ALFI_RS12895).
- H2O + L-alanylglycine <=> Glycine + L-Alanine in the cytosol. aminopeptidase (EC 3.4.13.18), encoded by ALFI_RS08460 or (ALFI_RS13640 and ALFI_RS12895).
- H2O + Gly-Tyr <=> Glycine + L-Tyrosine in the cytosol. Gly-Try aminopeptidase (EC 3.4.11.2), encoded by ALFI_RS08460 or (ALFI_RS13640 and ALFI_RS12895).
- H2O + Gly-Gln <=> Glycine + L-Glutamine in the cytosol. aminopeptidase (EC 3.4.13.18), encoded by ALFI_RS08460 or (ALFI_RS13640 and ALFI_RS12895).
- H2O + Gly-Cys <=> Glycine + L-Cysteine in the cytosol. Gly-Cys aminopeptidase (EC 3.4.11.2), encoded by ALFI_RS08460 or (ALFI_RS13640 and ALFI_RS12895).
- H2O + gly-glu-L <=> L-Glutamate + Glycine in the cytosol. methionyl aminopeptidase, encoded by ALFI_RS08460 or (ALFI_RS13640 and ALFI_RS12895).
- ATP + L-Glutamate + 10-Formyltetrahydrofolate => ADP + Phosphate + H+ + 10-Formyl-THF-L-glutamate in the cytosol. 10-Formyltetrahydrofolate:L-glutamate ligase (ADP-forming) (EC 6.3.2.12, 6.3.2.17), encoded by ALFI_RS06460. KEGG R01654.
- H2O + ala-L-glu-L <=> L-Glutamate + L-Alanine in the cytosol. methionyl aminopeptidase, encoded by ALFI_RS08460 or (ALFI_RS13640 and ALFI_RS12895).
- 2-Oxoglutarate + 4-Hydroxy-L-glutamate <=> L-Glutamate + 4-Hydroxy-2-oxoglutarate in the cytosol. 4-Hydroxy-L-glutamate:2-oxoglutarate aminotransferase (EC 2.6.1.23), encoded by ALFI_RS10035 and ALFI_RS02435 and ALFI_RS14910. KEGG R03266.
- H2O + ala-L-Thr-L <=> L-Alanine + L-Threonine in the cytosol. methionyl aminopeptidase, encoded by ALFI_RS08460 or (ALFI_RS13640 and ALFI_RS12895).
- H2O + Ala-Gln <=> L-Alanine + L-Glutamine in the cytosol. aminopeptidase (EC 3.4.13.18), encoded by ALFI_RS08460 or (ALFI_RS13640 and ALFI_RS12895).
- H2O + ala-L-asp-L <=> L-Alanine + L-Aspartate in the cytosol. aminopeptidase (EC 3.4.13.18), encoded by ALFI_RS08460 or (ALFI_RS13640 and ALFI_RS12895).
- H2O + Ala-His <=> L-Alanine + L-Histidine in the cytosol. aminopeptidase (EC 3.4.13.18), encoded by ALFI_RS08460 or (ALFI_RS13640 and ALFI_RS12895).
- H2O + H+ + met-L-ala-L <=> L-Alanine + L-Methionine in the cytosol. methionyl aminopeptidase, encoded by ALFI_RS08460 or (ALFI_RS13640 and ALFI_RS12895).
- H2O + Gly-Met <=> Glycine + L-Methionine in the cytosol. aminopeptidase (EC 3.4.13.18), encoded by ALFI_RS08460 or (ALFI_RS13640 and ALFI_RS12895).
- H2O + Gly-Leu <=> Glycine + L-Leucine in the cytosol. Gly-Leu aminopeptidase (EC 3.4.11.2), encoded by ALFI_RS08460 or (ALFI_RS13640 and ALFI_RS12895).
- H2O + gly-asn-L <=> Glycine + L-Asparagine in the cytosol. methionyl aminopeptidase, encoded by ALFI_RS08460 or (ALFI_RS13640 and ALFI_RS12895).
- L-Glutamine + Chorismate => Pyruvate + L-Glutamate + H+ + ABEE in the cytosol. para-aminobenzoate synthetase component II, no gene assigned.
- CO2 + Acetyl-CoA + H+ + Reducedferredoxin <=> CoA + Pyruvate + Oxidizedferredoxin in the cytosol. pyruvate ferredoxin oxidoreductase (EC 1.2.7.1), encoded by ALFI_RS00835.
- TPP + ALCTT <=> Pyruvate + 2-Hydroxyethyl-ThPP in the cytosol. 2-Acetolactate pyruvate-lyase (carboxylating) (EC 2.2.1.6), encoded by ALFI_RS07150 and ALFI_RS07145. KEGG R03050.
- 2-Oxobutyrate + 2-Hydroxyethyl-ThPP <=> TPP + 2-Aceto-2-hydroxybutanoate in the cytosol. (S)-2-Aceto-2-hydroxybutanoate pyruvate-lyase (carboxylating) (EC 2.2.1.6), encoded by ALFI_RS07150 and ALFI_RS07145. KEGG R04673.
- 24 UDP-glucose + Isopentadecanoyllipoteichoic acid (n=24), linked, unsubstituted <=> 24 UDP + Isopentadecanoyllipoteichoic acid (n=24), linked, glucose substituted in the cytosol. isopentadecanoyl-lipoteichoic acid synthesis (n=24), linked, glucose substituted (EC 2.4.1.52), encoded by ALFI_RS06060.
- NAD + TTP <=> NADP + H+ + dTDP in the cytosol. NAD kinase (dTTP) (EC 2.7.1.23), encoded by ALFI_RS09595.
- 24 UDP-N-acetylglucosamine + Palmitoyllipoteichoic acid (n=24), linked, unsubstituted <=> 24 UDP + Palmitoyllipoteichoic acid (n=24), linked, N-acetyl-D-glucosamine in the cytosol. palmitoyl-lipoteichoic acid synthesis (n=24), linked, N-acetylglucosamine substituted (EC 2.7.8.-), encoded by ALFI_RS06760.
- H2O + gly-pro-L => Glycine + L-Proline in the cytosol. methionyl aminopeptidase, encoded by ALFI_RS08460 or (ALFI_RS13640 and ALFI_RS12895).
- ATP + CoA + fa4 => PPi + AMP + fa4coa in the cytosol. FACOAL150(anteiso) (EC 6.2.1.3), encoded by ALFI_RS07565 and ALFI_RS12845 and ALFI_RS15545 and ALFI_RS01860.
- 24 UDP-N-acetylglucosamine + Anteisopentadecanoyllipoteichoic acid (n=24), linked, unsubstituted <=> 24 UDP + Anteisopentadecanoyllipoteichoic acid (n=24), linked, N-acetyl-D-glucosamine in the cytosol. anteisopentadecanoyl-lipoteichoic acid synthesis (n=24), linked, N-acetylglucosamine substituted (EC 2.7.8.-), encoded by ALFI_RS06760.
- ATP + H2CO3 + AIR => ADP + Phosphate + H+ + 5'-Phosphoribosyl-4-carboxy-5-aminoimidazole in the cytosol. NCAIR synthetase and NCAIR mutase, encoded by ALFI_RS11360 and ALFI_RS11355.
- NADH + H+ + 14-methyl-trans-pentadec-2-enoyl-ACP => NAD + 14-methyl-pentadecanoyl-ACP in the cytosol. 14-methyl-trans-pentadec-2-enoyl-ACP:NAD+ oxidoreductase (A-specific) (EC 1.3.1.0), encoded by ALFI_RS10055.
- NADH + H+ + 10-methyl-trans-undec-2-enoyl-ACP => NAD + 10-methyl-undecanoyl-ACP in the cytosol. 10-methyl-trans-undec-2-enoyl-ACP:NAD+ oxidoreductase (A-specific) (EC 1.3.1.0), encoded by ALFI_RS10055.
- Malonyl-acyl-carrierprotein- + 10-methyl-undecanoyl-ACP => CO2 + ACP + 12-methyl-3-oxo-tridecanoyl-ACP in the cytosol. 10-methyl-undecanoyl-ACP:malonyl-[acyl-carrier-protein] C-acyltransferase (decarboxylating) (EC 2.3.1.0), encoded by ALFI_RS07540 and ALFI_RS01295 and ALFI_RS16190 and ALFI_RS02965.
- NADPH + H+ + 12-methyl-3-oxo-tridecanoyl-ACP <=> NADP + 12-methyl-3-hydroxy-tridecanoyl-ACP in the cytosol. 12-methyl-3-oxo-tridecanoyl-ACP:NADP+ oxidoreductase (EC 1.1.1.0), encoded by ALFI_RS07535 and ALFI_RS07585 and ALFI_RS14995.
- NADH + H+ + 6-methyl-trans-hept-2-enoyl-ACP => NAD + 6-methyl-heptanoyl-ACP in the cytosol. 6-methyl-trans-hept-2-enoyl-ACP:NAD+ oxidoreductase (A-specific) (EC 1.3.1.0), encoded by ALFI_RS10055.
- Malonyl-acyl-carrierprotein- + 6-methyl-heptanoyl-ACP => CO2 + ACP + 8-methyl-3-oxo-nonanoyl-ACP in the cytosol. 6-methyl-heptanoyl-ACP:malonyl-[acyl-carrier-protein] C-acyltransferase (decarboxylating) (EC 2.3.1.0), encoded by ALFI_RS07540 and ALFI_RS01295 and ALFI_RS16190 and ALFI_RS02965.
- NADPH + H+ + 8-methyl-3-oxo-nonanoyl-ACP <=> NADP + 8-methyl-3-hydroxy-nonanoyl-ACP in the cytosol. 8-methyl-3-oxo-nonanoyl-ACP:NADP+ oxidoreductase (EC 1.1.1.0), encoded by ALFI_RS07535 and ALFI_RS07585 and ALFI_RS14995.
- H+ + dATP + GMP <=> GDP + dADP in the cytosol. guanylate kinase (GMP:dATP), encoded by ALFI_RS15990.
- => RNA transcription in the cytosol. RNA transcription, encoded by ALFI_RS10015 and ALFI_RS10020 and ALFI_RS08490 and ALFI_RS01225 and ALFI_RS01975 and ALFI_RS00465 and ALFI_RS09610 and ALFI_RS01290 and ALFI_RS07920.
- 24 UDP-glucose + Anteisoheptadecanoyllipoteichoic acid (n=24), linked, unsubstituted <=> 24 UDP + Anteisoheptadecanoyllipoteichoic acid (n=24), linked, glucose substituted in the cytosol. anteisoheptadecanoyl-lipoteichoic acid synthesis (n=24), linked, glucose substituted (EC 2.4.1.52), encoded by ALFI_RS06060.
- H2O + Ala-Leu => L-Alanine + L-Leucine in the cytosol. aminopeptidase (EC 3.4.13.18), encoded by ALFI_RS08460 or (ALFI_RS13640 and ALFI_RS12895).
- 24 UDP-glucose + Myristoyllipoteichoic acid (n=24), linked, unsubstituted <=> 24 UDP + Myristoyllipoteichoic acid (n=24), linked, glucose substituted in the cytosol. myristoyl-lipoteichoic acid synthesis (n=24), linked, glucose substituted (EC 2.4.1.52), encoded by ALFI_RS06060.
- ATP + CoA + fa12 => PPi + AMP + fa12coa in the cytosol. FACOAL170(anteiso) (EC 6.2.1.3), encoded by ALFI_RS12845 and ALFI_RS07565 and ALFI_RS15545 and ALFI_RS01860.
- => Protein biosynthesis in the cytosol. Protein biosynthesis, encoded by ALFI_RS08415 and ALFI_RS09865 and ALFI_RS00810 and ALFI_RS08335 and ALFI_RS12955 and ALFI_RS05615 and ALFI_RS14355 and ALFI_RS08365 and ALFI_RS08390 and ALFI_RS01215 and ALFI_RS08495 and ALFI_RS01880 and ALFI_RS08410 and ALFI_RS05515 and ALFI_RS06290 and ALFI_RS08400 and ALFI_RS00815 and ALFI_RS08485 and ALFI_RS14360 and ALFI_RS08360 and ALFI_RS08370 and ALFI_RS08430 and ALFI_RS01770 and ALFI_RS08355 and ALFI_RS05660 and ALFI_RS00530 and ALFI_RS08325 and ALFI_RS07295 and ALFI_RS09940 and ALFI_RS06140 and ALFI_RS08405 and ALFI_RS11725 and ALFI_RS10010 and ALFI_RS08480 and ALFI_RS14415 and ALFI_RS10000 and ALFI_RS08470 and ALFI_RS11460 and ALFI_RS08435 and ALFI_RS08340 and ALFI_RS08395 and ALFI_RS12040 and ALFI_RS08425 and ALFI_RS08385 and ALFI_RS00535 and ALFI_RS02200 and ALFI_RS14350 and ALFI_RS05505 and ALFI_RS05510 and ALFI_RS08565 and ALFI_RS08375 and ALFI_RS08475 and ALFI_RS11970 and ALFI_RS15405 and ALFI_RS08420 and ALFI_RS08350 and ALFI_RS08450 and ALFI_RS08380 and ALFI_RS08445 and ALFI_RS15515 and ALFI_RS13725 and ALFI_RS01815 and ALFI_RS11995 and ALFI_RS10005 and ALFI_RS07265 and ALFI_RS08120 and ALFI_RS09870 and ALFI_RS05485 and ALFI_RS08440 and ALFI_RS15940.
- H2O + Adenosine 3-5-bisphosphate => Phosphate + AMP in the cytosol. Adenosine 3',5'-bisphosphate 3'-phosphohydrolase (EC 3.1.3.7), encoded by ALFI_RS00790. KEGG R00188.
- 24 UDP-glucose + Anteisopentadecanoyllipoteichoic acid (n=24), linked, unsubstituted <=> 24 UDP + Anteisopentadecanoyllipoteichoic acid (n=24), linked, glucose substituted in the cytosol. anteisopentadecanoyl-lipoteichoic acid synthesis (n=24), linked, glucose substituted (EC 2.4.1.52), encoded by ALFI_RS06060.
- ALCTT <=> 2-Oxo-3-hydroxyisovalerate in the cytosol. 2-Acetolactate methylmutase (EC 5.4.99.3), encoded by ALFI_RS07155. KEGG R03052.
- hexadecanoyl-acp + Malonyl-acyl-carrierprotein- => CO2 + ACP + 3-Oxooctodecanoyl-ACP in the cytosol. 3-Oxooctodecanoyl-ACP:malonyl-[acyl-carrier-protein] C-acyltransferase (decarboxylating) (EC 2.3.1.0), encoded by ALFI_RS07540 and ALFI_RS01295 and ALFI_RS16190 and ALFI_RS02965.
- NADPH + H+ + 3-Oxooctodecanoyl-ACP <=> NADP + 3-Hydroxyoctodecanoyl-ACP in the cytosol. 3-Hydroxyoctodecanoyl-ACP:NADP+ oxidoreductase (EC 1.1.1.0), encoded by ALFI_RS07535 and ALFI_RS07585 and ALFI_RS14995.
- 24 UDP-N-acetylglucosamine + Isopentadecanoyllipoteichoic acid (n=24), linked, unsubstituted <=> 24 UDP + Isopentadecanoyllipoteichoic acid (n=24), linked, N-acetyl-D-glucosamine in the cytosol. isopentadecanoyl-lipoteichoic acid synthesis (n=24), linked, N-acetylglucosamine substituted (EC 2.7.8.-), encoded by ALFI_RS06760.
- H2O + 5-Hydroxyisourate => CO2 + H+ + (R)-Allantoin in the cytosol. rxn04132, no gene assigned. KEGG R06063.
- D-mannose-6-phosphate <=> D-fructose-6-phosphate in the cytosol. D-mannose-6-phosphate aldose-ketose-isomerase (EC 5.3.1.8), encoded by ALFI_RS12525 and ALFI_RS00065. KEGG R00772.
- ATP + D-Fructose <=> ADP + H+ + D-fructose-6-phosphate in the cytosol. ATP:D-fructose 6-phosphotransferase (EC 2.7.1.1, 2.7.1.4), encoded by ALFI_RS15660 and ALFI_RS11775. KEGG R00760.
- D-glucose-6-phosphate <=> D-fructose-6-phosphate in the cytosol. D-glucose-6-phosphate aldose-ketose-isomerase (EC 5.3.1.9), encoded by ALFI_RS09655. KEGG R00771.
- 24 UDP-N-acetylglucosamine + Isoheptadecanoyllipoteichoic acid (n=24), linked, unsubstituted <=> 24 UDP + Isoheptadecanoyllipoteichoic acid (n=24), linked, N-acetyl-D-glucosamine in the cytosol. isoheptadecanoyl-lipoteichoic acid synthesis (n=24), linked, N-acetylglucosamine substituted (EC 2.7.8.-), encoded by ALFI_RS06760.
- ATP + CoA + fa1 => PPi + AMP + fa1coa in the cytosol. FACOAL140(ISO) (EC 6.2.1.3), encoded by ALFI_RS07565 and ALFI_RS12845 and ALFI_RS15545 and ALFI_RS01860.
- 24 UDP-glucose + Isotetradecanoyllipoteichoic acid (n=24), linked, unsubstituted <=> 24 UDP + Isotetradecanoyllipoteichoic acid (n=24), linked, glucose substituted in the cytosol. isotetradecanoyl-lipoteichoic acid synthesis (n=24), linked, glucose substituted (EC 2.4.1.52), encoded by ALFI_RS06060.
- H2O + alpha-Methyl-D-glucoside <=> D-Glucose + Methanol in the cytosol. beta-glucosidase (methyl-alpha-D-glucoside) (EC 3.2.1.21), encoded by ALFI_RS07790 and ALFI_RS00415 and ALFI_RS05255 and ALFI_RS12965 and ALFI_RS05270 and ALFI_RS11480 and ALFI_RS05275.
- D-Glucose <=> D-Fructose in the cytosol. D-glucose aldose-ketose-isomerase (EC 5.3.1.5), encoded by ALFI_RS12935. KEGG R00307.
- H2O + beta-Methylglucoside <=> D-Glucose + Methanol in the cytosol. beta-glucosidase (EC 3.2.1.21), encoded by ALFI_RS07790 and ALFI_RS00415 and ALFI_RS05255 and ALFI_RS12965 and ALFI_RS05270 and ALFI_RS11480 and ALFI_RS05275.
- NADH + H+ + 4-methyl-trans-pent-2-enoyl-ACP => NAD + 4-methyl-pentanoyl-ACP in the cytosol. 4-methyl-trans-pent-2-enoyl-ACP:NAD+ oxidoreductase (A-specific) (EC 1.3.1.0), encoded by ALFI_RS10055.
- Malonyl-acyl-carrierprotein- + 4-methyl-pentanoyl-ACP => CO2 + ACP + 6-methyl-3-oxo-heptanoyl-ACP in the cytosol. 4-methyl-pentanoyl-ACP:malonyl-[acyl-carrier-protein] C-acyltransferase (decarboxylating) (EC 2.3.1.0), encoded by ALFI_RS07540 and ALFI_RS01295 and ALFI_RS16190 and ALFI_RS02965.
- NADPH + H+ + 6-methyl-3-oxo-heptanoyl-ACP <=> NADP + 6-methyl-3-hydroxy-heptanoyl-ACP in the cytosol. 6-methyl-3-oxo-heptanoyl-ACP:NADP+ oxidoreductase (EC 1.1.1.0), encoded by ALFI_RS07535 and ALFI_RS07585 and ALFI_RS14995.
- NADH + H+ + 12-methyl-trans-tridec-2-enoyl-ACP => NAD + 12-methyl-tridecanoyl-ACP in the cytosol. 12-methyl-trans-tridec-2-enoyl-ACP:NAD+ oxidoreductase (A-specific) (EC 1.3.1.0), encoded by ALFI_RS10055.
- Malonyl-acyl-carrierprotein- + 12-methyl-tridecanoyl-ACP => CO2 + ACP + 14-methyl-3-oxo-pentadecanoyl-ACP in the cytosol. 12-methyl-tridecanoyl-ACP:malonyl-[acyl-carrier-protein] C-acyltransferase (decarboxylating) (EC 2.3.1.0), encoded by ALFI_RS07540 and ALFI_RS01295 and ALFI_RS16190 and ALFI_RS02965.
- NADPH + H+ + 14-methyl-3-oxo-pentadecanoyl-ACP <=> NADP + 14-methyl-3-hydroxy-pentadecanoyl-ACP in the cytosol. 14-methyl-3-oxo-pentadecanoyl-ACP:NADP+ oxidoreductase (EC 1.1.1.0), encoded by ALFI_RS07535 and ALFI_RS07585 and ALFI_RS14995.
- H2O + Glycerone-phosphate => Phosphate + Glycerone in the cytosol. Glycerone phosphate phosphohydrolase (alkaline optimum) (EC 3.1.3.1, 3.1.3.2), encoded by ALFI_RS12985 and ALFI_RS07170. KEGG R01010.
- H+ + Glycerol-3-phosphate + Palmitoyl-CoA => CoA + 1-hexadecanoyl-sn-glycerol 3-phosphate in the cytosol. glycerol-3-phosphate: acyl-coa acyltransferase (16:0) (EC 2.3.1.15), encoded by ALFI_RS12850 and ALFI_RS02970.
- Palmitoyl-CoA + 1-hexadecanoyl-sn-glycerol 3-phosphate => CoA + 1,2-dihexadecanoyl-sn-glycerol 3-phosphate in the cytosol. palmitoyl-1-acylglycerol-3-phosphate O-acyltransferase (EC 2.3.1.51), encoded by ALFI_RS14035.
- ATP + CoA + fa11 => PPi + AMP + fa11coa in the cytosol. FACOAL170(ISO) (EC 6.2.1.3), encoded by ALFI_RS12845 and ALFI_RS07565 and ALFI_RS01860 and ALFI_RS15545.
- 24 UDP-glucose + Isohexadecanoyllipoteichoic acid (n=24), linked, unsubstituted <=> 24 UDP + Isohexadecanoyllipoteichoic acid (n=24), linked, glucose substituted in the cytosol. isohexadecanoyl-lipoteichoic acid synthesis (n=24), linked, glucose substituted (EC 2.4.1.52), encoded by ALFI_RS06060.
- 24 UDP-glucose + Isoheptadecanoyllipoteichoic acid (n=24), linked, unsubstituted <=> 24 UDP + Isoheptadecanoyllipoteichoic acid (n=24), linked, glucose substituted in the cytosol. isoheptadecanoyl-lipoteichoic acid synthesis (n=24), linked, glucose substituted (EC 2.4.1.52), encoded by ALFI_RS06060.
- 24 UDP-N-acetylglucosamine + Stearoyllipoteichoic acid (n=24), linked, unsubstituted <=> 24 UDP + Stearoyllipoteichoic acid (n=24), linked, N-acetyl-D-glucosamine in the cytosol. stearoyl-lipoteichoic acid synthesis (n=24), linked, N-acetylglucosamine substituted (EC 2.7.8.-), encoded by ALFI_RS06760.
- ATP + CoA + fa3 => PPi + AMP + fa3coa in the cytosol. FACOAL150(ISO) (EC 6.2.1.3), encoded by ALFI_RS12845 and ALFI_RS07565 and ALFI_RS15545 and ALFI_RS01860.
- NAD + Dihydrolipoamide <=> NADH + H+ + Lipoamide in the cytosol. Dihydrolipoamide:NAD+ oxidoreductase (EC 1.8.1.4), encoded by ALFI_RS16060 or ALFI_RS16060. KEGG R01698.
- 24 UDP-N-acetylglucosamine + Isohexadecanoyllipoteichoic acid (n=24), linked, unsubstituted <=> 24 UDP + Isohexadecanoyllipoteichoic acid (n=24), linked, N-acetyl-D-glucosamine in the cytosol. isohexadecanoyl-lipoteichoic acid synthesis (n=24), linked, N-acetylglucosamine substituted (EC 2.7.8.-), encoded by ALFI_RS06760.
- NADH + H+ + 8-methyl-trans-non-2-enoyl-ACP => NAD + 8-methyl-nonanoyl-ACP in the cytosol. 8-methyl-trans-non-2-enoyl-ACP:NAD+ oxidoreductase (A-specific) (EC 1.3.1.0), encoded by ALFI_RS10055.
- Malonyl-acyl-carrierprotein- + 8-methyl-nonanoyl-ACP => CO2 + ACP + 10-methyl-3-oxo-undecanoyl-ACP in the cytosol. 8-methyl-nonanoyl-ACP:malonyl-[acyl-carrier-protein] C-acyltransferase (decarboxylating) (EC 2.3.1.0), encoded by ALFI_RS07540 and ALFI_RS01295 and ALFI_RS16190 and ALFI_RS02965.
- NADPH + H+ + 10-methyl-3-oxo-undecanoyl-ACP <=> NADP + 10-methyl-3-hydroxy-undecanoyl-ACP in the cytosol. 10-methyl-3-oxo-undecanoyl-ACP:NADP+ oxidoreductase (EC 1.1.1.0), encoded by ALFI_RS07535 and ALFI_RS07585 and ALFI_RS14995.
- Phosphate + Glycogen <=> Glucose-1-phosphate + glycogen(n-1) in the cytosol. 1,4-alpha-glucan-branching enzyme, encoded by ALFI_RS06050.
- 45 CDPglycerol + N-Acetyl-beta-D-mannosaminyl-1,4-N-acetyl-D- glucosaminyldiphosphoundecaprenol <=> 45 CMP + 45 H+ + Prenol-45n teichoic acid in the cytosol. CDP-glycerol:poly(glycerophosphate) glycerophosphotransferase (EC 2.7.8.12), encoded by ALFI_RS08970.
- 45 UDP-glucose + Prenol-45n teichoic acid <=> 45 UDP + Prenol-45n teichoic acid-glucose substituted in the cytosol. Poly(glycerol-phosphate) alpha-glucosyltransferase (EC 2.4.1.52), encoded by ALFI_RS06060.
- H2O + 5-Hydroxyisourate => CO2 + H+ + Allantoin in the cytosol. rxn04133, no gene assigned. KEGG R06064.
- H2O2 + trdrd => 2 H2O + trdox in the cytosol. hydrogen peroxide reductase (thioredoxin) (EC 1.11.1.-), encoded by ALFI_RS00285 and ALFI_RS15365 and ALFI_RS02380 and ALFI_RS13945.
- 24 UDP-glucose + Stearoyllipoteichoic acid (n=24), linked, unsubstituted <=> 24 UDP + Stearoyllipoteichoic acid (n=24), linked, glucose substituted in the cytosol. stearoyl-lipoteichoic acid synthesis (n=24), linked, glucose substituted (EC 2.4.1.52), encoded by ALFI_RS06060.
- 24 UDP-N-acetylglucosamine + Myristoyllipoteichoic acid (n=24), linked, unsubstituted <=> 24 UDP + Myristoyllipoteichoic acid (n=24), linked, N-acetyl-D-glucosamine in the cytosol. myristoyl-lipoteichoic acid synthesis (n=24), linked, N-acetylglucosamine substituted (EC 2.7.8.-), encoded by ALFI_RS06760.
- NADP + Protein dithiol <=> NADPH + H+ + Protein disulfide in the cytosol. protein-dithiol:NADP+ oxidoreductase (EC 1.8.1.8), encoded by ALFI_RS10855. KEGG R03914.
- H2O + Cystathionine => NH3 + Pyruvate + Homocysteine in the cytosol. Cystathionine L-homocysteine-lyase (deaminating) (EC 4.4.1.8), encoded by ALFI_RS14795. KEGG R01285.
- NADH + H+ + trans-Octodec-2-enoyl-ACP => NAD + Octodecanoyl-ACP in the cytosol. trans-Octodec-2-enoyl-ACP:NAD+ oxidoreductase (A-specific) (EC 1.3.1.0), encoded by ALFI_RS10055.
- 24 UDP-N-acetylglucosamine + Isotetradecanoyllipoteichoic acid (n=24), linked, unsubstituted <=> 24 UDP + Isotetradecanoyllipoteichoic acid (n=24), linked, N-acetyl-D-glucosamine in the cytosol. isotetradecanoyl-lipoteichoic acid synthesis (n=24), linked, N-acetylglucosamine substituted (EC 2.7.8.-), encoded by ALFI_RS06760.
- NAD + 4-Hydroxy-benzylalcohol => NADH + H+ + p-Hydroxybenzaldehyde in the cytosol. 4-hydroxy-benzyl-alcohol dehydrogenase, no gene assigned.
- Acetate + Oxaloacetate => Citrate in the cytosol. citrate oxaloacetate-lyase (forming acetate from the pro-S carboxymethyl group of citrate) (EC 4.1.3.6), no gene assigned. KEGG R00362.
- Citrate => Isocitrate in the cytosol. citrate hydroxymutase (EC 4.2.1.3), no gene assigned. KEGG R01324.
- Isopentenyldiphosphate + all-trans-Heptaprenyl diphosphate => PPi + H+ + Farnesylfarnesylgeraniol in the cytosol. rxn12008 (EC 2.5.1.-), no gene assigned. KEGG R05611.
- O2 + 2 2-Octaprenylphenol => 2 2-Octaprenyl-6-hydroxyphenol in the cytosol. 2-octaprenylphenol hydroxylase, no gene assigned.
- O2 + 2-Octaprenyl-6-methoxyphenol => H2O + 2-Octaprenyl-6-methoxy-1,4-benzoquinone in the cytosol. 2-octaprenyl-6-methoxyphenol hydroxylase, no gene assigned.
- CO2 + Succinate + Uridine => O2 + 2-Oxoglutarate + Deoxyuridine in the cytosol. 2-Deoxyuridine,2-oxoglutarate:oxygen oxidoreductase (2'-hydroxylating) (EC 1.14.11.3), no gene assigned. KEGG R01879.
- 2-Oxoglutarate + H+ + Isochorismate => CO2 + Pyruvate + SHCHC in the cytosol. menaquinone biosynthesis protein-related (EC 2.5.1.64, 4.1.1.71, 4.1.3.-), no gene assigned.
- H+ + 5-Methylthioadenosine + L-Homoserine => H2O + S-Adenosyl-L-methionine in the cytosol. S-Adenosyl-L-methionine hydrolase (EC 3.3.1.2), no gene assigned. KEGG R00175.
- S-Adenosyl-L-methionine + Putrescine => CO2 + 5-Methylthioadenosine + Spermidine in the cytosol. Spermidine synthase, no gene assigned.